Reactions with no subsystem in Escherichia coli O141:H4 (genome 2861806.3) (part 3 of 4)
Subsystem of BiGGr 2861806_3, a genome-scale metabolic model of Escherichia coli O141:H4 (genome 2861806.3). It holds 580 reactions and 259 genes.

reaction | equation | compartment | EC | gene rule | PMID
Rhamanosyl-N-acetylglucosamyl-undecaprenyl diphosphate O-acetyltransferase (LPS O16 antigen biosynthesis) | acetyl-CoA(4-) + Rhamanosyl-N-acetylglucosamyl-undecaprenyl diphosphate -> O-acetyl-rhamanosyl-N-acetylglucosamyl-undecaprenyl diphosphate + coenzyme A(4-) | cytosol | - | GAP | -
Glucosyltransferase I (LPS O16 antigen biosynthesis) | O-acetyl-rhamanosyl-N-acetylglucosamyl-undecaprenyl diphosphate + UDP-alpha-D-glucose(2-) -> Glucosyl-O-acetyl-rhamanosyl-N-acetylglucosamyl-undecaprenyl diphosphate + hydron + UDP(3-) | cytosol | - | GAP | -
Galactofuranosyltransferase (LPS O16 antigen biosynthesis) | Glucosyl-O-acetyl-rhamanosyl-N-acetylglucosamyl-undecaprenyl diphosphate + UDP-alpha-D-galactofuranose(2-) -> Galactofuranosyl-glucosyl-O-acetyl-rhamanosyl-N-acetylglucosamyl-undecaprenyl diphosphate + hydron + UDP(3-) | cytosol | - | GAP | -
Glucosyltransferase II (LPS O16 antigen biosynthesis) | Galactofuranosyl-glucosyl-O-acetyl-rhamanosyl-N-acetylglucosamyl-undecaprenyl diphosphate + UDP-alpha-D-glucose(2-) -> hydron + O16 antigen undecaprenyl diphosphate + UDP(3-) | cytosol | - | - | -
Poly-?-1,6-N-acetyl-D-glucosamine synthase | Poly-?-1,6-N-acetyl-D-glucosamine + UDP(3-) <-> UDP-N-acetyl-alpha-D-glucosamine(2-) | cytosol | - | KGFGGBIC_03021 and KGFGGBIC_03020 | -
Acylphosphatase (C14:0) | H2O + Tetradecanoyl-phosphate (n-C14:0) -> 2 hydron + phosphate + tetradecanoate | cytosol | - | KGFGGBIC_03074 | -
2-acyl-glycerophospho-ethanolamine acyltransferase (n-C14:0) | PE(0:0/14:0) + ATP(4-) + tetradecanoate -> adenosine 5'-monophosphate(2-) + Phosphatidylethanolamine (ditetradecanoyl, n-C14:0) + diphosphate(3-) | cytosol | - | KGFGGBIC_00881 | -
2-acyl-glycerophospho-glycerol acyltransferase (n-C14:0) | 2-Acyl-sn-glycero-3-phosphoglycerol (n-C14:0) + ATP(4-) + tetradecanoate -> adenosine 5'-monophosphate(2-) + Phosphatidylglycerol (ditetradecanoyl, n-C14:0) + diphosphate(3-) | cytosol | - | KGFGGBIC_00881 | -
Lysophospholipase L2 (acyltransferase, 2-acyl-glycerophosphoglycerol, n-C14:0) | 2-Acyl-sn-glycero-3-phosphoglycerol (n-C14:0) + Phosphatidylglycerol (ditetradecanoyl, n-C14:0) -> Acyl phosphatidylglycerol (n-C14:0) + sn-glycero-3-phosphoglycerol(1-) | cytosol | - | KGFGGBIC_04740 | -
Lysophospholipase L2 (acyltransferase, 2-acyl-glycerophosphoethanolamine, n-C14:0) | PE(0:0/14:0) + Phosphatidylglycerol (ditetradecanoyl, n-C14:0) -> Acyl phosphatidylglycerol (n-C14:0) + glycerophosphatidylethanolamine | cytosol | - | KGFGGBIC_04740 | -
SUF Cysteine desulfuration | L-cysteine zwitterion + SufSE sulfur acceptor complex -> L-alanine + SufSE with bound sulfur | cytosol | - | KGFGGBIC_02230 and KGFGGBIC_02231 | -
Ferrichrome reductase | FADH2(2-) + 2 Ferrichrome -> FAD + 2 iron(2+) + 2 Ferrichrome minus Fe(III) + 2 hydron | cytosol | - | - | -
Aerobactin reductase | 2 Aerobactin + FADH2(2-) -> 2 aerobactinate(3-) + FAD + 2 iron(2+) + 2 hydron | cytosol | - | - | -
Ferroxamine reductase | FADH2(2-) + 2 Generic ferrioxamine-Fe-III -> FAD + 2 iron(2+) + 2 Ferroxamine minus Fe(3) + 2 hydron | cytosol | - | KGFGGBIC_04135 | -
Fe(III)hydroxamate reductase | FADH2(2-) + 2 Fe(III)hydroxamate -> FAD + 2 iron(2+) + 2 Fe(III)hydoxamate, unloaded + 2 hydron | cytosol | - | - | -
Coprogen(Fe(III)) reductase | 2 Coprogen + FADH2(2-) -> 2 Coprogen unloaded (no Fe(III)) + FAD + 2 iron(2+) + 2 hydron | cytosol | - | - | -
Acyl-CoA dehydrogenase (hexadecanoyl-CoA) | FAD + palmitoyl-CoA(4-) <-> FADH2(2-) + (E)-hexadec-2-enoyl-CoA(4-) | cytosol | - | KGFGGBIC_03826 | -
Acyl-CoA dehydrogenase (octadecanoyl-CoA) | FAD + stearoyl-CoA(4-) <-> FADH2(2-) + trans-2-octadecenoyl-CoA(4-) | cytosol | - | KGFGGBIC_03826 | -
Acyl-CoA dehydrogenase (dodecanoyl-CoA) | lauroyl-CoA(4-) + FAD <-> trans-dodec-2-enoyl-CoA(4-) + FADH2(2-) | cytosol | - | KGFGGBIC_03826 | -
Acyl-CoA dehydrogenase (octanoyl-CoA) | FAD + octanoyl-CoA(4-) <-> FADH2(2-) + trans-oct-2-enoyl-CoA(4-) | cytosol | - | KGFGGBIC_03826 | -
Acyl-CoA dehydrogenase (hexanoyl-CoA) | FAD + hexanoyl-CoA(4-) <-> FADH2(2-) + trans-hex-2-enoyl-CoA(4-) | cytosol | - | KGFGGBIC_03826 | -
Acyl-CoA dehydrogenase (decanoyl-CoA) | decanoyl-CoA(4-) + FAD <-> trans-dec-2-enoyl-CoA(4-) + FADH2(2-) | cytosol | - | KGFGGBIC_03826 | -
Acyl-CoA dehydrogenase (tetradecanoyl-CoA) | FAD + myristoyl-CoA(4-) <-> FADH2(2-) + trans-tetradec-2-enoyl-CoA(4-) | cytosol | - | KGFGGBIC_03826 | -
Acyl-CoA dehydrogenase (butanoyl-CoA) | crotonoyl-CoA(4-) + FADH2(2-) -> butyryl-CoA(4-) + FAD | cytosol | - | KGFGGBIC_02215 | -
Acyl-CoA dehydrogenase (butanoyl-CoA) | butyryl-CoA(4-) + FAD -> crotonoyl-CoA(4-) + FADH2(2-) | cytosol | - | KGFGGBIC_03826 | -
Acylphosphatase (C18:0) | H2O + Octadecanoyl-phosphate (n-C18:0) -> 2 hydron + octadecanoate + phosphate | cytosol | - | KGFGGBIC_03074 | -
2-acyl-glycerophospho-glycerol acyltransferase (n-C18:0) | 2-Acyl-sn-glycero-3-phosphoglycerol (n-C18:0) + ATP(4-) + octadecanoate -> adenosine 5'-monophosphate(2-) + Phosphatidylglycerol (dioctadecanoyl, n-C18:0) + diphosphate(3-) | cytosol | - | KGFGGBIC_00881 | -
Phosphatidylglycerol synthase (n-C14:1) | CDP-1,2-ditetradec-7-enoylglycerol + sn-glycerol 3-phosphate(2-) -> cytidine 5'-monophosphate(2-) + hydron + Phosphatidylglycerophosphate (ditetradec-7-enoyl, n-C14:1) | cytosol | - | KGFGGBIC_01944 | -
Phosphatidylglycerol phosphate phosphatase (n-C14:1) | H2O + Phosphatidylglycerophosphate (ditetradec-7-enoyl, n-C14:1) -> Phosphatidylglycerol (ditetradec-7-enoyl, n-C14:1) + phosphate | cytosol | - | KGFGGBIC_03676 or KGFGGBIC_02668 | -
Phosphatidylserine syntase (n-C14:1) | CDP-1,2-ditetradec-7-enoylglycerol + L-serine -> cytidine 5'-monophosphate(2-) + hydron + Phosphatidylserine (ditetradec-7-enoyl, n-C14:1) | cytosol | - | KGFGGBIC_01251 | -
Phosphatidylserine syntase (n-C18:0) | CDP-1,2-dioctadecanoylglycerol + L-serine -> cytidine 5'-monophosphate(2-) + hydron + Phosphatidylserine (dioctadecanoyl, n-C18:0) | cytosol | - | KGFGGBIC_01251 | -
CDP-Diacylglycerol pyrophostatase (n-C18:0) | CDP-1,2-dioctadecanoylglycerol + H2O -> cytidine 5'-monophosphate(2-) + 2 hydron + 1,2-dioctadecanoyl-sn-glycerol 3-phosphate | cytosol | - | KGFGGBIC_04646 | -
Phosphatidate phosphatase (n-C18:0) | H2O + 1,2-dioctadecanoyl-sn-glycerol 3-phosphate -> 1,2-dioctadecanoyl-sn-glycerol + phosphate | cytosol | - | KGFGGBIC_02668 | -
Diacylglycerol kinase (n-C18:0) | 1,2-dioctadecanoyl-sn-glycerol + ATP(4-) -> ADP(3-) + hydron + 1,2-dioctadecanoyl-sn-glycerol 3-phosphate | cytosol | - | KGFGGBIC_04519 | -
CDP-Diacylglycerol pyrophostatase (n-C14:0) | CDP-1,2-ditetradecanoylglycerol + H2O -> cytidine 5'-monophosphate(2-) + 2 hydron + 1,2-dimyrsitoylphosphatidate(2-) | cytosol | - | KGFGGBIC_04646 | -
Phosphatidylglycerol synthase (n-C14:0) | CDP-1,2-ditetradecanoylglycerol + sn-glycerol 3-phosphate(2-) -> cytidine 5'-monophosphate(2-) + hydron + Phosphatidylglycerophosphate (ditetradecanoyl, n-C14:0) | cytosol | - | KGFGGBIC_01944 | -
Phosphatidylglycerol phosphate phosphatase (n-C14:0) | H2O + Phosphatidylglycerophosphate (ditetradecanoyl, n-C14:0) -> Phosphatidylglycerol (ditetradecanoyl, n-C14:0) + phosphate | cytosol | - | KGFGGBIC_03676 or KGFGGBIC_02668 | -
Lipid A disaccaride synthase | lipid X(2-) + UDP-2,3-bis(3-hydroxytetradecanoyl)glucosamine -> hydron + 2,3,2',3'-tetrakis(3-hydroxytetradecanoyl)-alpha-D-glucosaminyl-1,6-beta-D-glucosamine 1-phosphate(2-) + UDP(3-) | cytosol | - | KGFGGBIC_03881 | -
3-hydroxyacyl-[acyl-carrier-protein] dehydratase (n-C14:0) | (R)-3-Hydroxytetradecanoyl-[acyl-carrier protein] -> H2O + Trans-Tetradec-2-enoyl-[acyl-carrier protein] | cytosol | - | KGFGGBIC_03088 or KGFGGBIC_03883 | -
Phosphatidylglycerol synthase (n-C18:1) | CDP-1,2-dioctadec-11-enoylglycerol + sn-glycerol 3-phosphate(2-) -> cytidine 5'-monophosphate(2-) + hydron + Phosphatidylglycerophosphate (dioctadec-11-enoyl, n-C18:1) | cytosol | - | KGFGGBIC_01944 | -
Phosphatidylglycerol phosphate phosphatase (n-C18:1) | H2O + Phosphatidylglycerophosphate (dioctadec-11-enoyl, n-C18:1) -> Phosphatidylglycerol (dioctadec-11-enoyl, n-C18:1) + phosphate | cytosol | - | KGFGGBIC_02668 or KGFGGBIC_03676 | -
Lysophospholipase L2 (acyltransferase, 2-acyl-glycerophosphoglycerol, n-C18:1) | 2-Acyl-sn-glycero-3-phosphoglycerol (n-C18:1) + Phosphatidylglycerol (dioctadec-11-enoyl, n-C18:1) -> Acyl phosphatidylglycerol (n-C18:1) + sn-glycero-3-phosphoglycerol(1-) | cytosol | - | KGFGGBIC_04740 | -
Lysophospholipase L2 (acyltransferase, 2-acyl-glycerophosphoethanolamine, n-C18:1) | 2-Acyl-sn-glycero-3-phosphoethanolamine (n-C18:1) + Phosphatidylglycerol (dioctadec-11-enoyl, n-C18:1) -> Acyl phosphatidylglycerol (n-C18:1) + glycerophosphatidylethanolamine | cytosol | - | KGFGGBIC_04740 | -
Cyclopropane fatty acid synthase (Phosphatidylglycerol, n-C18:0) | 2 (S)-S-adenosyl-L-methionine + Phosphatidylglycerol (dioctadec-11-enoyl, n-C18:1) -> 2 S-adenosyl-L-homocysteine zwitterion + Cyclopropane phosphatidylglycerol (dioctadec-11,12-cyclo-anoyl, n-C18:0 cyclo) + 2 hydron | cytosol | - | KGFGGBIC_02249 | -
Phosphatidylserine syntase (n-C18:1) | CDP-1,2-dioctadec-11-enoylglycerol + L-serine -> cytidine 5'-monophosphate(2-) + hydron + Phosphatidylserine (dioctadec-11-enoyl, n-C18:1) | cytosol | - | KGFGGBIC_01251 | -
Ribonucleoside-diphosphate reductase (GDP) (glutaredoxin) | GDP(3-) + Glutaredoxin (reduced) -> dGDP(3-) + Glutaredoxin (oxidized) + H2O | cytosol | - | (KGFGGBIC_03195 and KGFGGBIC_01049 and KGFGGBIC_01048) or (KGFGGBIC_01049 and KGFGGBIC_01048 and KGFGGBIC_02981) or (KGFGGBIC_01049 and KGFGGBIC_01048 and KGFGGBIC_02257) or (KGFGGBIC_01049 and KGFGGBIC_01048 and KGFGGBIC_00079) | -
Phosphatidylserine syntase (n-C16:1) | CDP-1,2-dihexadec-9-enoylglycerol + L-serine -> cytidine 5'-monophosphate(2-) + hydron + Phosphatidylserine (dihexadec-9-enoyl, n-C16:1) | cytosol | - | KGFGGBIC_01251 | -
Phosphatidylglycerol synthase (n-C16:1) | CDP-1,2-dihexadec-9-enoylglycerol + sn-glycerol 3-phosphate(2-) -> cytidine 5'-monophosphate(2-) + hydron + Phosphatidylglycerophosphate (dihexadec-9-enoyl, n-C16:1) | cytosol | - | KGFGGBIC_01944 | -
Phosphatidylglycerol phosphate phosphatase (n-C16:1) | H2O + Phosphatidylglycerophosphate (dihexadec-9-enoyl, n-C16:1) -> Phosphatidylglycerol (dihexadec-9-enoyl, n-C16:1) + phosphate | cytosol | - | KGFGGBIC_03676 or KGFGGBIC_02668 | -
FMNH2-dependent monooxygenase (butanesulfonate) | butane-1-sulfonate + FMNH2(2-) + dioxygen -> butanal + FMN + H2O + hydron + sulfite | cytosol | - | KGFGGBIC_03108 | -
Fe(III)hydroxamate reductase | 2 Fe(III)hydroxamate + FMNH2(2-) -> 2 iron(2+) + 2 Fe(III)hydoxamate, unloaded + FMN + 2 hydron | cytosol | - | - | -
FMNH2-dependent monooxygenase (sulfoacetate) | FMNH2(2-) + dioxygen + sulfonatoacetate -> FMN + glyoxylate + H2O + hydron + sulfite | cytosol | - | KGFGGBIC_03108 | -
Ferrichrome reductase | 2 Ferrichrome + FMNH2(2-) -> 2 iron(2+) + 2 Ferrichrome minus Fe(III) + FMN + 2 hydron | cytosol | - | - | -
Aerobactin reductase | 2 Aerobactin + FMNH2(2-) -> 2 aerobactinate(3-) + 2 iron(2+) + FMN + 2 hydron | cytosol | - | - | -
Ferroxamine reductase | 2 Generic ferrioxamine-Fe-III + FMNH2(2-) -> 2 iron(2+) + 2 Ferroxamine minus Fe(3) + FMN + 2 hydron | cytosol | - | KGFGGBIC_04135 | -
Fe-enterobactin reduction (Fe(III)-unloading) | 2 Fe-enterobactin + FMNH2(2-) -> 2 enterobactin + 2 iron(2+) + FMN + 2 hydron | cytosol | - | - | -
FMNH2-dependent monooxygenase (methanesulfonate) | FMNH2(2-) + methanesulfonate + dioxygen -> formaldehyde + FMN + H2O + hydron + sulfite | cytosol | - | KGFGGBIC_03108 | -
Coprogen(Fe(III)) reductase | 2 Coprogen + FMNH2(2-) -> 2 Coprogen unloaded (no Fe(III)) + 2 iron(2+) + FMN + 2 hydron | cytosol | - | - | -
Dihydroneopterin aldolase reversible | Dihydroneopterin <-> 2-amino-6-(hydroxymethyl)-7,8-dihydropteridin-4-ol + (Z)-1,2-ethenediol | cytosol | - | KGFGGBIC_00641 | -
CDP-Diacylglycerol pyrophostatase (n-C12:0) | CDP-1,2-didodecanoylglycerol + H2O -> cytidine 5'-monophosphate(2-) + 2 hydron + 1,2-didodecanoyl-sn-glycerol 3-phosphate | cytosol | - | KGFGGBIC_04646 | -
Phosphatidylserine syntase (n-C12:0) | CDP-1,2-didodecanoylglycerol + L-serine -> cytidine 5'-monophosphate(2-) + hydron + Phosphatidylserine (didodecanoyl, n-C12:0) | cytosol | - | KGFGGBIC_01251 | -
Acyl-phosphate:glycerol-3-phosphate acyltransferase (C18:1) | sn-glycerol 3-phosphate(2-) + Octadecanoyl-phosphate (n-C18:1) -> 1-octadec-11-enoyl-sn-glycerol 3-phosphate + hydron + phosphate | cytosol | - | KGFGGBIC_00640 | -
Acylphosphatase (C18:1) | H2O + Octadecanoyl-phosphate (n-C18:1) -> 2 hydron + oleate + phosphate | cytosol | - | KGFGGBIC_03074 | -
2-acyl-glycerophospho-glycerol acyltransferase (n-C18:1) | 2-Acyl-sn-glycero-3-phosphoglycerol (n-C18:1) + ATP(4-) + oleate -> adenosine 5'-monophosphate(2-) + Phosphatidylglycerol (dioctadec-11-enoyl, n-C18:1) + diphosphate(3-) | cytosol | - | KGFGGBIC_00881 | -
2-acyl-glycerophospho-ethanolamine acyltransferase (n-C18:1) | 2-Acyl-sn-glycero-3-phosphoethanolamine (n-C18:1) + ATP(4-) + oleate -> adenosine 5'-monophosphate(2-) + Phosphatidylethanolamine (dioctadec-11-enoyl, n-C18:1) + diphosphate(3-) | cytosol | - | KGFGGBIC_00881 | -
L-methionine-S-oxide reductase | L-methionine (S)-S-oxide + Reduced thioredoxin -> H2O + L-methionine + Oxidized thioredoxin | cytosol | - | (KGFGGBIC_01254 and KGFGGBIC_04268) or (KGFGGBIC_04784 and KGFGGBIC_04268) or (KGFGGBIC_00143 and KGFGGBIC_01254) or (KGFGGBIC_00143 and KGFGGBIC_04784) | -
L-methionine-R-sulfoxide reductase | L-methionine (R)-S-oxide + Reduced thioredoxin -> H2O + L-methionine + Oxidized thioredoxin | cytosol | - | (KGFGGBIC_01254 and KGFGGBIC_02131) or (KGFGGBIC_04784 and KGFGGBIC_02131) or (KGFGGBIC_02075 and KGFGGBIC_04784) or (KGFGGBIC_02075 and KGFGGBIC_01254) | -
Ribonucleoside-diphosphate reductase (GDP) | GDP(3-) + Reduced thioredoxin -> dGDP(3-) + H2O + Oxidized thioredoxin | cytosol | - | (KGFGGBIC_04784 and KGFGGBIC_01582 and KGFGGBIC_01581) or (KGFGGBIC_01254 and KGFGGBIC_01582 and KGFGGBIC_01581) | -
Hydrogen peroxide reductase (thioredoxin) | hydrogen peroxide + Reduced thioredoxin -> 2 H2O + Oxidized thioredoxin | cytosol | - | (KGFGGBIC_04784 and KGFGGBIC_01357) or KGFGGBIC_02199 or (KGFGGBIC_01254 and KGFGGBIC_01357) | -
DsbD reductase | Fused thiol:disulfide interchange protein (oxidized) + Reduced thioredoxin -> Fused thiol:disulfide interchange protein (reduced) + Oxidized thioredoxin | cytosol | - | (KGFGGBIC_01254 and KGFGGBIC_04359) or (KGFGGBIC_04784 and KGFGGBIC_04359) | -
Heme O synthase | 2-trans,6-trans-farnesyl diphosphate(3-) + H2O + ferroheme b(2-) -> ferroheme o(2-) + diphosphate(3-) | cytosol | - | KGFGGBIC_03666 | -
isochorismate synthase | chorismate(2-) -> isochorismate(2-) | cytosol | - | KGFGGBIC_03492 | -
Dihydroneopterin monophosphate dephosphorylase | 7,8-dihydroneopterin 3'-phosphate(2-) + H2O -> Dihydroneopterin + phosphate | cytosol | - | - | -
Dihydroneopterin epimerase | Dihydroneopterin <-> 7,8-dihydromonapterin | cytosol | - | KGFGGBIC_00641 | -
Cyanide sulfurtransferase | hydrogen cyanide + Thiosulfate -> hydron + sulfite + thiocyanate | cytosol | - | KGFGGBIC_00272 or KGFGGBIC_01056 or KGFGGBIC_01315 | -
GDP-D-mannose dehydratase | GDP-alpha-D-mannose(2-) -> Ecoli_panGEMs__gdpofuc_DUP1 + H2O | cytosol | - | KGFGGBIC_01762 | -
GDP-4-dehydro-6-deoxy-D-mannose epimerase | Ecoli_panGEMs__gdpofuc_DUP1 -> GDP-4-dehydro-6-deoxy-alpha-D-mannose(2-) | cytosol | - | KGFGGBIC_01763 | -
glutaminase | L-glutamine + H2O -> L-glutamate(1-) + ammonium | cytosol | - | KGFGGBIC_03610 or KGFGGBIC_02385 | -
DTDP-4-amino-4,6-dideoxy-D-glucose transaminase | dTDP-4-dehydro-6-deoxy-alpha-D-glucose(2-) + L-glutamate(1-) -> 2-oxoglutarate(2-) + DTDP-4-amino-4,6-dideoxy-D-galactose | cytosol | - | KGFGGBIC_04774 | -
L-ascorbate 6-phosphate lactonase | L-ascorbate-6-phosphate + H2O -> 3-dehydro-L-gulonate 6-phosphate + hydron | cytosol | - | KGFGGBIC_04301 | -
Phosphonate hydrogenase (periplasm) | H2O + hydrogenphosphite -> dihydrogen + phosphate | periplasm | - | KGFGGBIC_03710 | -
Cyanide sulfurtransferase (periplasmic) | hydrogen cyanide + Thiosulfate -> hydron + sulfite + thiocyanate | periplasm | - | KGFGGBIC_02637 | -
superoxide dismutase | 2 hydron + 2 superoxide -> hydrogen peroxide + dioxygen | periplasm | 1.15.1.1 | KGFGGBIC_02265 | -
Core oligosaccharide lipid A:hexadecanoate transferase (n-C16:0) (extracellular membrane) | Core oligosaccharide lipid A + hydron + hexadecanoate -> H2O + Hepta-acylated core oligosaccharide lipid A (E. coli) | extracellular space | - | KGFGGBIC_03461 | -
Lipid A:hexadecanoate transferase (n-C16:0) (extracellular membrane) | hydron + hexadecanoate + (Kdo)2-lipid A(6-) (E. coli) -> H2O + Hepta-acylated KDO(2)-lipid (A) | extracellular space | - | KGFGGBIC_03461 | -
Enterobacterial common antigen polymerase (periplasm) | 2 alpha-D-FucNAc4-(1->4)-beta-D-ManNAcA-(1->4)-D-GlcNAc-undecaprenyl diphosphate(3-) -> (enterobacterial common antigen)x2 undecaprenyl-diphosphate + hydron + ditrans,polycis-undecaprenyl diphosphate(3-) | periplasm | - | KGFGGBIC_04780 and KGFGGBIC_04771 | -
Enterobacterial common antigen polymerase (periplasm) | (enterobacterial common antigen)x2 undecaprenyl-diphosphate + alpha-D-FucNAc4-(1->4)-beta-D-ManNAcA-(1->4)-D-GlcNAc-undecaprenyl diphosphate(3-) -> (enterobacterial common antigen)x3 undecaprenyl-diphosphate + hydron + ditrans,polycis-undecaprenyl diphosphate(3-) | periplasm | - | KGFGGBIC_04780 and KGFGGBIC_04771 | -
Enterobacterial common antigen polymerase (periplasm) | (enterobacterial common antigen)x3 undecaprenyl-diphosphate + alpha-D-FucNAc4-(1->4)-beta-D-ManNAcA-(1->4)-D-GlcNAc-undecaprenyl diphosphate(3-) -> (enterobacterial common antigen)x4 undecaprenyl-diphosphate + hydron + ditrans,polycis-undecaprenyl diphosphate(3-) | periplasm | - | KGFGGBIC_04780 and KGFGGBIC_04771 | -
Enterobacterial common antigen (x4) O-antigen ligase (periplasm) | Core oligosaccharide lipid A + (enterobacterial common antigen)x4 undecaprenyl-diphosphate -> (enterobacterial common antigen)x4 core oligosaccharide lipid A + hydron + ditrans,polycis-undecaprenyl diphosphate(3-) | periplasm | - | GAP | -
Lipid A core kinase (periplasm) | Core oligosaccharide lipid A + ditrans,polycis-undecaprenyl diphosphate(3-) -> Core oligosaccharide lipid A diphosphate + ditrans,polycis-undecaprenyl phosphate(2-) | periplasm | - | KGFGGBIC_01640 | -
Fe(III)hydroxamate reductase | 2 Fe(III)hydroxamate + 1,5-dihydroriboflavin -> 2 iron(2+) + 2 Fe(III)hydoxamate, unloaded + 2 hydron + riboflavin | cytosol | - | - | -
Fe-enterobactin reduction (Fe(III)-unloading) | 2 Fe-enterobactin + 1,5-dihydroriboflavin -> 2 enterobactin + 2 iron(2+) + 2 hydron + riboflavin | cytosol | - | - | -
4-amino-4-deoxy-L-arabinotransferase (LPS lipid A modification, periplasmic face of membrane)) | Core oligosaccharide lipid A + Undecaprenyl phosphate-4-amino-4-deoxy-L-arabinose -> 4-Amino-4-deoxy-L-arabinose modified core oligosaccharide lipid A + ditrans,polycis-undecaprenyl phosphate(2-) | periplasm | - | KGFGGBIC_01558 | -
N-Acetyl-D-glucosamine(anhydrous)N-Acetylmuramyl-tetrapeptide amidase | N-Acetyl-D-glucosamine(anhydrous)N-Acetylmuramyl-tetrapeptide + H2O -> L-alanine-D-glutamate-meso-2,6-diaminoheptanedioate-D-alanine + N-Acetyl-D-glucosamine(anhydrous)N-Acetylmuramic acid | cytosol | - | KGFGGBIC_03969 | -
Tetrapeptide L,D-carboxypeptidase | L-alanine-D-glutamate-meso-2,6-diaminoheptanedioate-D-alanine + H2O -> L-alanine-D-glutamate-meso-2,6-diaminoheptanedioate + D-alanine | cytosol | - | KGFGGBIC_02815 | -
L-alanyl-gamma-D-glutamyl-meso-diaminopimelate hydrolase | L-alanine-D-glutamate-meso-2,6-diaminoheptanedioate + H2O -> meso-2,6-diaminopimelic acid dizwitterion + L-alanyl-D-glutamate(1-) | cytosol | - | KGFGGBIC_02618 | -
UDP-N-acetylmuramate:L-alanyl-gamma-D-glutamyl-meso-diaminopimelate ligase | L-alanine-D-glutamate-meso-2,6-diaminoheptanedioate + ATP(4-) + UDP-N-acetyl-alpha-D-muramate(3-) -> ADP(3-) + hydron + phosphate + UDP-N-acetyl-alpha-D-muramoyl-L-alanyl-D-gamma-glutamyl-meso-2,6-diaminoheptanedioate(4-) | cytosol | - | KGFGGBIC_04258 | -
D-Amino acid dehydrogenase | D-alanine + FAD + H2O -> FADH2(2-) + ammonium + pyruvate | cytosol | - | KGFGGBIC_02819 | -
UDP-N-acetylmuramate:L-alanyl-gamma-D-glutamyl-meso-diaminopimelate-D-alanine ligase | L-alanine-D-glutamate-meso-2,6-diaminoheptanedioate-D-alanine + ATP(4-) + UDP-N-acetyl-alpha-D-muramate(3-) -> ADP(3-) + hydron + phosphate + UDP-N-acetylmuramoyl-L-alanyl-D-gamma-glutamyl-meso-2,6-diaminopimelate-D-alanine | cytosol | - | KGFGGBIC_04258 | -
UDP-N-acetylmuramoyl-L-alanyl-D-gamma-glutamyl-meso-2,6-diaminopimelate-D-alanine L,D-carboxypeptidase | H2O + UDP-N-acetylmuramoyl-L-alanyl-D-gamma-glutamyl-meso-2,6-diaminopimelate-D-alanine -> D-alanine + UDP-N-acetyl-alpha-D-muramoyl-L-alanyl-D-gamma-glutamyl-meso-2,6-diaminoheptanedioate(4-) | cytosol | - | KGFGGBIC_02815 | -
N-Acetyl-D-glucosamine(anhydrous)N-Acetylmuramyl beta -1,4-N-acetylglucosaminidase | N-Acetyl-D-glucosamine(anhydrous)N-Acetylmuramic acid + H2O -> N-acetyl-D-glucosamine + 1,6-anhydro-N-acetyl-beta-muramate | cytosol | - | KGFGGBIC_02939 | -
2,3-diaminopropionate amonnia lyase | 2,3-diaminopropionate + H2O -> 2 ammonium + pyruvate | cytosol | - | KGFGGBIC_00836 | -
Aerobactin reductase | 2 Aerobactin + 1,5-dihydroriboflavin -> 2 aerobactinate(3-) + 2 iron(2+) + 2 hydron + riboflavin | cytosol | - | - | -
Ferroxamine reductase | 2 Generic ferrioxamine-Fe-III + 1,5-dihydroriboflavin -> 2 iron(2+) + 2 Ferroxamine minus Fe(3) + 2 hydron + riboflavin | cytosol | - | KGFGGBIC_04135 | -
Ferrichrome reductase | 2 Ferrichrome + 1,5-dihydroriboflavin -> 2 iron(2+) + 2 Ferrichrome minus Fe(III) + 2 hydron + riboflavin | cytosol | - | - | -
Coprogen(Fe(III)) reductase | 2 Coprogen + 1,5-dihydroriboflavin -> 2 Coprogen unloaded (no Fe(III)) + 2 iron(2+) + 2 hydron + riboflavin | cytosol | - | - | -
Alpha-amylase | 1,4-alpha-D-glucan -> Maltohexaose | cytosol | - | KGFGGBIC_01929 | -
Alpha-amylase (periplasm) | 1,4-alpha-D-glucan -> Maltohexaose | periplasm | - | KGFGGBIC_00121 | -
N-Acetyl-D-glucosamine(anhydrous)N-Acetylmuramyl-tetrapeptide L,D-carboxypeptidase | N-Acetyl-D-glucosamine(anhydrous)N-Acetylmuramyl-tetrapeptide + H2O -> D-alanine + N-Acetyl-D-glucosamine(anhydrous)N-Acetylmuramyl-tripeptide | cytosol | - | KGFGGBIC_02815 | -
N-Acetyl-D-glucosamine(anhydrous)N-Acetylmuramyl-tripeptide amidase | N-Acetyl-D-glucosamine(anhydrous)N-Acetylmuramyl-tripeptide + H2O -> L-alanine-D-glutamate-meso-2,6-diaminoheptanedioate + N-Acetyl-D-glucosamine(anhydrous)N-Acetylmuramic acid | cytosol | - | KGFGGBIC_03969 | -
N-Acetyl-D-glucosamine(anhydrous)N-Acetylmuramyl-tripeptide beta -1,4-N-acetylglucosaminidase | N-Acetyl-D-glucosamine(anhydrous)N-Acetylmuramyl-tripeptide + H2O -> N-acetyl-D-glucosamine + 1,6-anhydrous-N-Acetylmuramyl-tripeptide | cytosol | - | KGFGGBIC_02939 | -
Anhydrous-N-Acetylmuramyl-tripeptide amidase | 1,6-anhydrous-N-Acetylmuramyl-tripeptide + H2O -> L-alanine-D-glutamate-meso-2,6-diaminoheptanedioate + 1,6-anhydro-N-acetyl-beta-muramate | cytosol | - | KGFGGBIC_03969 | -
Selenophosphate synthase | ATP(4-) + H2O + selanide -> adenosine 5'-monophosphate(2-) + phosphate + Selenophosphate | cytosol | - | KGFGGBIC_02145 | -
selenophosphate:O-phospho-L-seryl-tRNASec selenium transferase | Ecoli_panGEMs__C16638 + H2O + Selenophosphate -> 2 phosphate + Ecoli_panGEMs__sectrna | cytosol | - | KGFGGBIC_00099 | -
Undecaprenyl phosphate-L-Ara4FN transferase | ditrans,polycis-undecaprenyl phosphate(2-) + UDP-4-deoxy-4-formamido-beta-L-arabinopyranose(2-) -> Undecaprenyl phosphate-4-amino-4-formyl-L-arabinose + UDP(3-) | cytosol | - | KGFGGBIC_01561 | -
Undecaprenyl phosphate-L-Ara4FN formylase | H2O + Undecaprenyl phosphate-4-amino-4-formyl-L-arabinose -> formate + Undecaprenyl phosphate-4-amino-4-deoxy-L-arabinose | cytosol | - | KGFGGBIC_01559 | -
Heptosyltransferase II (LPS core synthesis) | ADP-L-glycero-beta-D-manno-heptose(2-) + heptosyl-(KDO)2-lipid A(6-) -> ADP(3-) + hydron + Heptosyl-heptosyl-kdo2-lipidA | cytosol | - | KGFGGBIC_00070 | -
LPS heptose kinase I (LPS core synthesis) | ATP(4-) + Heptosyl-heptosyl-kdo2-lipidA -> ADP(3-) + hydron + Phospho-heptosyl-heptosyl-kdo2-lipidA | cytosol | - | KGFGGBIC_00060 | -
Heptosyltransferase III (LPS core synthesis) | ADP-L-glycero-beta-D-manno-heptose(2-) + Phospho-heptosyl-heptosyl-kdo2-lipidA -> ADP(3-) + hydron + Heptosyl-phospho-heptosyl-heptosyl-kdo2-lipidA | cytosol | - | KGFGGBIC_00058 | -
LPS heptose kinase II (LPS core synthesis) | ATP(4-) + Heptosyl-phospho-heptosyl-heptosyl-kdo2-lipidA -> ADP(3-) + hydron + Phospho-heptosyl-phospho-heptosyl-heptosyl-kdo2-lipidA | cytosol | - | KGFGGBIC_00065 | -
3-deoxy-D-manno-octulosonic acid transferase III (LPS core biosynthesis) | CMP-3-deoxy-beta-D-manno-octulosonate(2-) + Phospho-heptosyl-phospho-heptosyl-heptosyl-kdo2-lipidA -> cytidine 5'-monophosphate(2-) + hydron + Kdo-phospho-heptosyl-phospho-heptosyl-heptosyl-kdo2-lipidA | cytosol | - | KGFGGBIC_00066 | -
Rhamnosyltransferase I (LPS core biosynthesis) | dTDP-6-deoxy-beta-L-mannose(2-) + Kdo-phospho-heptosyl-phospho-heptosyl-heptosyl-kdo2-lipidA -> dTDP(3-) + hydron + Inner core oligosaccharide lipid A (E coli) | cytosol | - | GAP | -
Glucosyltransferase I (LPS core synthesis) | Inner core oligosaccharide lipid A (E coli) + UDP-alpha-D-glucose(2-) -> Glucosyl-inner core oligosaccharide lipid A + hydron + UDP(3-) | cytosol | - | KGFGGBIC_00059 | -
Galactosyltransferase I (LPS core synthesis) | Glucosyl-inner core oligosaccharide lipid A + UDP-alpha-D-glucose(2-) -> Galactosyl-glucosyl-inner core oligosaccharide lipid A + hydron + UDP(3-) | cytosol | - | KGFGGBIC_00062 | -
Glucosyltransferase II (LPS core synthesis) | Galactosyl-glucosyl-inner core oligosaccharide lipid A + UDP-alpha-D-glucose(2-) -> Glucosyl-galactosyl-glucosyl-inner core oligosaccharide lipid A + hydron + UDP(3-) | cytosol | - | KGFGGBIC_00063 | -
Glucosyltransferase III (LPS core synthesis) | Glucosyl-galactosyl-glucosyl-inner core oligosaccharide lipid A + UDP-alpha-D-glucose(2-) -> Glucosyl-glucosyl-galactosyl-glucosyl-inner core oligosaccharide lipid A + hydron + UDP(3-) | cytosol | - | KGFGGBIC_00064 | -
Heptosyltransferase IV (LPS core synthesis) | ADP-L-glycero-beta-D-manno-heptose(2-) + Glucosyl-glucosyl-galactosyl-glucosyl-inner core oligosaccharide lipid A -> ADP(3-) + Core oligosaccharide lipid A + hydron | cytosol | - | GAP | -
ATP maintenance requirement | ATP(4-) + H2O -> ADP(3-) + hydron + phosphate | cytosol | - | KGFGGBIC_03433 or KGFGGBIC_04332 | -
Phosphoribosylaminoimidazole synthase | ATP(4-) + 2-formamido-N(1)-(5-O-phosphonato-beta-D-ribosyl)acetamidine -> ADP(3-) + 5-amino-1-(5-phospho-D-ribosyl)imidazole + 2 hydron + phosphate | cytosol | - | KGFGGBIC_01338 | -
Phosphoribosylaminoimidazole carboxylase | 5-amino-1-(5-phospho-D-ribosyl)imidazole + ATP(4-) + hydrogencarbonate -> 5-carboxylatoamino-1-(5-O-phosphonato-D-ribosyl)imidazole(3-) + ADP(3-) + hydron + phosphate | cytosol | - | KGFGGBIC_03575 | -
Phospholipase A1 (phosphatidylethanolamine, n-C14:0) (periplasm) | H2O + Phosphatidylethanolamine (ditetradecanoyl, n-C14:0) -> PE(0:0/14:0) + hydron + tetradecanoate | periplasm | - | KGFGGBIC_04744 | -
Phospholipase A1 (phosphatidylethanolamine, n-C16:1) (periplasm) | H2O + Phosphatidylethanolamine (dihexadec-9enoyl, n-C16:1) -> 2-Acyl-sn-glycero-3-phosphoethanolamine (n-C16:1) + hydron + palmitoleate | periplasm | - | KGFGGBIC_04744 | -
Lysophospholipase L2 (2-acylglycerophosphoglycerol, n-C16:1) | 2-Acyl-sn-glycero-3-phosphoglycerol (n-C16:1) + H2O -> sn-glycero-3-phosphoglycerol(1-) + hydron + palmitoleate | cytosol | - | KGFGGBIC_04740 | -
Lysophospholipase L2 (2-acylglycerophosphoglycerol, n-C18:1) | 2-Acyl-sn-glycero-3-phosphoglycerol (n-C18:1) + H2O -> sn-glycero-3-phosphoglycerol(1-) + hydron + oleate | cytosol | - | KGFGGBIC_04740 | -
Lysophospholipase L2 (2-acylglycerophosphoethanolamine, n-C14:1) | 2-Acyl-sn-glycero-3-phosphoethanolamine (n-C14:1) + H2O -> glycerophosphatidylethanolamine + hydron + myristoleate | cytosol | - | KGFGGBIC_04740 | -
Lysophospholipase L2 (2-acylglycerophosphoethanolamine, n-C16:1) | 2-Acyl-sn-glycero-3-phosphoethanolamine (n-C16:1) + H2O -> glycerophosphatidylethanolamine + hydron + palmitoleate | cytosol | - | KGFGGBIC_04740 | -
Lysophospholipase L2 (2-acylglycerophosphoethanolamine, n-C18:1) | 2-Acyl-sn-glycero-3-phosphoethanolamine (n-C18:1) + H2O -> glycerophosphatidylethanolamine + hydron + oleate | cytosol | - | KGFGGBIC_04740 | -
Lysophospholipase L2 (2-acylglycerophosphoglycerol, n-C18:0) | 2-Acyl-sn-glycero-3-phosphoglycerol (n-C18:0) + H2O -> sn-glycero-3-phosphoglycerol(1-) + hydron + octadecanoate | cytosol | - | KGFGGBIC_04740 | -
Lysophospholipase L2 (2-acylglycerophosphoglycerol, n-C14:1) | 2-Acyl-sn-glycero-3-phosphoglycerol (n-C14:1) + H2O -> sn-glycero-3-phosphoglycerol(1-) + hydron + myristoleate | cytosol | - | KGFGGBIC_04740 | -
Phospholipase A1 (phosphatidylethanolamine, n-C12:0) (periplasm) | H2O + Phosphatidylethanolamine (didodecanoyl, n-C12:0) -> 2-Acyl-sn-glycero-3-phosphoethanolamine (n-C12:0) + dodecanoate + hydron | periplasm | - | KGFGGBIC_04744 | -
Apolipoprotein N-acyltransferase (phosphatidylethanolamine, periplasm) | Applipoprotein + 1,2-dihexadecanoyl-sn-glycero-3-phosphoethanolamine zwitterion -> 2-hexadecanoyl-sn-glycero-3-phosphoethanolamine zwitterion + Lipoprotein | periplasm | - | KGFGGBIC_02233 and KGFGGBIC_03427 | -
Phospholipase A1 (phosphatidylethanolamine, n-C18:1) (periplasm) | H2O + Phosphatidylethanolamine (dioctadec-11-enoyl, n-C18:1) -> 2-Acyl-sn-glycero-3-phosphoethanolamine (n-C18:1) + hydron + oleate | periplasm | - | KGFGGBIC_04744 | -
Phosphatidylglycerol phosphate phosphatase (periplasm, n-C14:0) | H2O + Phosphatidylglycerophosphate (ditetradecanoyl, n-C14:0) -> Phosphatidylglycerol (ditetradecanoyl, n-C14:0) + phosphate | periplasm | - | KGFGGBIC_03676 or KGFGGBIC_02668 | -
Phospholipase A1 (phosphatidylglycerol, n-C14:0) (periplasm) | H2O + Phosphatidylglycerol (ditetradecanoyl, n-C14:0) -> 2-Acyl-sn-glycero-3-phosphoglycerol (n-C14:0) + hydron + tetradecanoate | periplasm | - | KGFGGBIC_04744 | -
Phospholipase A2 (phosphatidylglycerol, n-C14:0) (periplasm) | H2O + Phosphatidylglycerol (ditetradecanoyl, n-C14:0) -> 1-tetradecanoyl-sn-glycero-3-phospho-(1'-sn-glycerol)(1-) + hydron + tetradecanoate | periplasm | - | KGFGGBIC_04744 | -
Cardiolipin synthase (periplasmic, n-C14:0) | 2 Phosphatidylglycerol (ditetradecanoyl, n-C14:0) <-> Cardiolipin (tetratetradecanoyl, n-C14:0) + glycerol | periplasm | - | KGFGGBIC_02752 or KGFGGBIC_03256 | -
Cardiolipin hydrolase (periplasm, n-C14:0) | Cardiolipin (tetratetradecanoyl, n-C14:0) + H2O -> hydron + 1,2-dimyrsitoylphosphatidate(2-) + Phosphatidylglycerol (ditetradecanoyl, n-C14:0) | periplasm | - | - | -
Phospholipase A2 (phosphatidate, n-C14:0) (periplasm) | H2O + 1,2-dimyrsitoylphosphatidate(2-) -> 1-tetradecanoyl-sn-glycerol 3-phosphate + hydron + tetradecanoate | periplasm | - | KGFGGBIC_04744 | -
Lysophospholipase L1 (2-acylglycerophosphotidate, n-C14:0) (periplasm) | 1-tetradecanoyl-sn-glycerol 3-phosphate + H2O -> sn-glycerol 3-phosphate(2-) + hydron + tetradecanoate | periplasm | - | KGFGGBIC_03601 | -
Phospholipase A1 (phosphatidate, n-C14:0) (periplasm) | H2O + 1,2-dimyrsitoylphosphatidate(2-) -> 2-tetradecanoyl-sn-glycerol 3-phosphate + tetradecanoate | periplasm | - | KGFGGBIC_04744 | -
Cardiolipin synthase (periplasmic, n-C18:0) | 2 Phosphatidylglycerol (dioctadecanoyl, n-C18:0) <-> Cardiolipin (tetraoctadecanoyl, n-C18:0) + glycerol | periplasm | - | KGFGGBIC_02752 or KGFGGBIC_03256 | -
Cardiolipin hydrolase (periplasm, n-C18:0) | Cardiolipin (tetraoctadecanoyl, n-C18:0) + H2O -> hydron + 1,2-dioctadecanoyl-sn-glycerol 3-phosphate + Phosphatidylglycerol (dioctadecanoyl, n-C18:0) | periplasm | - | - | -
Phosphatidate phosphatase (periplasmic, n-C18:0) | H2O + 1,2-dioctadecanoyl-sn-glycerol 3-phosphate -> 1,2-dioctadecanoyl-sn-glycerol + phosphate | periplasm | - | KGFGGBIC_02668 | -
Phospholipase A2 (phosphatidate, n-C18:0) (periplasm) | H2O + 1,2-dioctadecanoyl-sn-glycerol 3-phosphate -> 1-stearoyl-sn-glycero-3-phosphate(2-) + hydron + octadecanoate | periplasm | - | KGFGGBIC_04744 | -
Phospholipase A1 (phosphatidate, n-C18:0) (periplasm) | H2O + 1,2-dioctadecanoyl-sn-glycerol 3-phosphate -> 2-octadecanoyl-sn-glycerol 3-phosphate + octadecanoate | periplasm | - | KGFGGBIC_04744 | -
Phospholipase A1 (phosphatidylglycerol, n-C18:0) (periplasm) | H2O + Phosphatidylglycerol (dioctadecanoyl, n-C18:0) -> 2-Acyl-sn-glycero-3-phosphoglycerol (n-C18:0) + hydron + octadecanoate | periplasm | - | KGFGGBIC_04744 | -
Phospholipase A2 (phosphatidylglycerol, n-C18:0) (periplasm) | H2O + Phosphatidylglycerol (dioctadecanoyl, n-C18:0) -> 1-octadecanoyl-sn-glycero-3-phospho-(1'-sn-glycerol)(1-) + hydron + octadecanoate | periplasm | - | KGFGGBIC_04744 | -
Cardiolipin synthase (periplasmic, n-C18:1) | 2 Phosphatidylglycerol (dioctadec-11-enoyl, n-C18:1) <-> Cardiolipin (tetraoctadec-11-enoyl, n-C18:1) + glycerol | periplasm | - | KGFGGBIC_02752 or KGFGGBIC_03256 | -
Cardiolipin hydrolase (periplasm, n-C18:1) | Cardiolipin (tetraoctadec-11-enoyl, n-C18:1) + H2O -> hydron + 1,2-dioctadec-11-enoyl-sn-glycerol 3-phosphate + Phosphatidylglycerol (dioctadec-11-enoyl, n-C18:1) | periplasm | - | - | -
Phospholipase A1 (phosphatidate, n-C18:1) (periplasm) | H2O + 1,2-dioctadec-11-enoyl-sn-glycerol 3-phosphate -> 2-octadec-11-enoyl-sn-glycerol 3-phosphate + oleate | periplasm | - | KGFGGBIC_04744 | -
Phospholipase A2 (phosphatidate, n-C18:1) (periplasm) | H2O + 1,2-dioctadec-11-enoyl-sn-glycerol 3-phosphate -> 1-octadec-11-enoyl-sn-glycerol 3-phosphate + hydron + oleate | periplasm | - | KGFGGBIC_04744 | -